A KEGG organism pathway
Organism: Bacillus megaterium NBRC 15308 = ATCC 14581 (Prokaryotes > Bacteria > Bacilli > Priestia) (part 1 of 9)
The steps and any description are KEGG's general ones. This genome's genes are matched to them by orthology.

[Reaction sequence 1]
1. Acetyl-[acyl-carrier protein] + Malonyl-[acyl-carrier protein] <=> Acetoacetyl-[acp]. Acetyl-[acyl-carrier protein] + Malonyl-[acyl-carrier protein] <=> Acetoacetyl-[acp] + CO2 + Acyl-carrier protein (R04355, EC 2.3.1.179). Catalysed by 3-oxoacyl-[acyl-carrier-protein] synthase II: fabF (BG04_2987).
2. Acetoacetyl-[acp] <=> (3R)-3-Hydroxybutanoyl-[acyl-carrier protein]. (3R)-3-Hydroxybutanoyl-[acyl-carrier protein] + NADP+ <=> Acetoacetyl-[acp] + NADPH + H+ (R04533, EC 1.1.1.100). Catalysed by 3-oxoacyl-[acyl-carrier protein] reductase: BG04_1042, fabG (BG04_1138), BG04_2548, BG04_2930, BG04_356, BG04_3604, BG04_4321, BG04_4495, BG04_5184.
3. (3R)-3-Hydroxybutanoyl-[acyl-carrier protein] <=> But-2-enoyl-[acyl-carrier protein]. (3R)-3-Hydroxybutanoyl-[acyl-carrier protein] <=> But-2-enoyl-[acyl-carrier protein] + H2O (R04428, EC 4.2.1.59). Catalysed by 3-hydroxyacyl-[acyl-carrier-protein] dehydratase: fabZ (BG04_2131), fabZ (BG04_4829), fabZ (BG04_5699).
4. But-2-enoyl-[acyl-carrier protein] <=> Butyryl-[acp]. Butyryl-[acp] + NAD+ <=> But-2-enoyl-[acyl-carrier protein] + NADH + H+ (R04429, EC 1.3.1.9). Catalysed by enoyl-[acyl-carrier protein] reductase I: BG04_262. Alternatively: Butyryl-[acp] + NADP+ <=> But-2-enoyl-[acyl-carrier protein] + NADPH + H+ (R04430, EC 1.3.1.10, 1.3.1.104). Catalysed by enoyl-[acyl-carrier protein] reductase I: BG04_262; enoyl-[acyl-carrier protein] reductase III: fabL (BG04_2695).
5. Butyryl-[acp] + Malonyl-[acyl-carrier protein] <=> 3-Oxohexanoyl-[acp]. Butyryl-[acp] + Malonyl-[acyl-carrier protein] <=> 3-Oxohexanoyl-[acp] + CO2 + Acyl-carrier protein (R04952, EC 2.3.1.179). Catalysed by 3-oxoacyl-[acyl-carrier-protein] synthase II: fabF.
6. 3-Oxohexanoyl-[acp] <=> (3R)-3-Hydroxyhexanoyl-[acyl-carrier protein]. (3R)-3-Hydroxyhexanoyl-[acyl-carrier protein] + NADP+ <=> 3-Oxohexanoyl-[acp] + NADPH + H+ (R04953, EC 1.1.1.100). Catalysed by 3-oxoacyl-[acyl-carrier protein] reductase: BG04_1042, fabG, BG04_2548, BG04_2930, BG04_356, BG04_3604, BG04_4321, BG04_4495, BG04_5184.
7. (3R)-3-Hydroxyhexanoyl-[acyl-carrier protein] <=> trans-Hex-2-enoyl-[acp]. (3R)-3-Hydroxyhexanoyl-[acyl-carrier protein] <=> trans-Hex-2-enoyl-[acp] + H2O (R04954, EC 4.2.1.59). Catalysed by 3-hydroxyacyl-[acyl-carrier-protein] dehydratase: fabZ.
8. trans-Hex-2-enoyl-[acp] <=> Hexanoyl-[acp]. Hexanoyl-[acp] + NAD+ <=> trans-Hex-2-enoyl-[acp] + NADH + H+ (R04955, EC 1.3.1.9). Catalysed by enoyl-[acyl-carrier protein] reductase I: BG04_262. Alternatively: Hexanoyl-[acp] + NADP+ <=> trans-Hex-2-enoyl-[acp] + NADPH + H+ (R04956, EC 1.3.1.10, 1.3.1.104). Catalysed by enoyl-[acyl-carrier protein] reductase I: BG04_262; enoyl-[acyl-carrier protein] reductase III: fabL.
9. Hexanoyl-[acp] + Malonyl-[acyl-carrier protein] <=> 3-Oxooctanoyl-[acp]. Hexanoyl-[acp] + Malonyl-[acyl-carrier protein] <=> 3-Oxooctanoyl-[acp] + CO2 + Acyl-carrier protein (R04957, EC 2.3.1.179). Catalysed by 3-oxoacyl-[acyl-carrier-protein] synthase II: fabF.
10. 3-Oxooctanoyl-[acp] <=> (3R)-3-Hydroxyoctanoyl-[acyl-carrier protein]. (3R)-3-Hydroxyoctanoyl-[acyl-carrier protein] + NADP+ <=> 3-Oxooctanoyl-[acp] + NADPH + H+ (R04536, EC 1.1.1.100). Catalysed by 3-oxoacyl-[acyl-carrier protein] reductase: BG04_1042, fabG, BG04_2548, BG04_2930, BG04_356, BG04_3604, BG04_4321, BG04_4495, BG04_5184.
11. (3R)-3-Hydroxyoctanoyl-[acyl-carrier protein] <=> trans-Oct-2-enoyl-[acp]. (3R)-3-Hydroxyoctanoyl-[acyl-carrier protein] <=> trans-Oct-2-enoyl-[acp] + H2O (R04537, EC 4.2.1.59). Catalysed by 3-hydroxyacyl-[acyl-carrier-protein] dehydratase: fabZ.
12. trans-Oct-2-enoyl-[acp] <=> Octanoyl-[acp]. Octanoyl-[acp] + NAD+ <=> trans-Oct-2-enoyl-[acp] + NADH + H+ (R04958, EC 1.3.1.9). Catalysed by enoyl-[acyl-carrier protein] reductase I: BG04_262. Alternatively: Octanoyl-[acp] + NADP+ <=> trans-Oct-2-enoyl-[acp] + NADPH + H+ (R04959, EC 1.3.1.10, 1.3.1.104). Catalysed by enoyl-[acyl-carrier protein] reductase I: BG04_262; enoyl-[acyl-carrier protein] reductase III: fabL.
13. Octanoyl-[acp] + Malonyl-[acyl-carrier protein] <=> 3-Oxodecanoyl-[acp]. Octanoyl-[acp] + Malonyl-[acyl-carrier protein] <=> 3-Oxodecanoyl-[acp] + CO2 + Acyl-carrier protein (R04960, EC 2.3.1.179). Catalysed by 3-oxoacyl-[acyl-carrier-protein] synthase II: fabF.
14. 3-Oxodecanoyl-[acp] <=> (3R)-3-Hydroxydecanoyl-[acyl-carrier protein]. (3R)-3-Hydroxydecanoyl-[acyl-carrier protein] + NADP+ <=> 3-Oxodecanoyl-[acp] + NADPH (R04534, EC 1.1.1.100). Catalysed by 3-oxoacyl-[acyl-carrier protein] reductase: BG04_1042, fabG, BG04_2548, BG04_2930, BG04_356, BG04_3604, BG04_4321, BG04_4495, BG04_5184.
15. (3R)-3-Hydroxydecanoyl-[acyl-carrier protein] <=> trans-Dec-2-enoyl-[acp]. (3R)-3-Hydroxydecanoyl-[acyl-carrier protein] <=> trans-Dec-2-enoyl-[acp] + H2O (R04535, EC 4.2.1.59). Catalysed by 3-hydroxyacyl-[acyl-carrier-protein] dehydratase: fabZ.
16. trans-Dec-2-enoyl-[acp] <=> Decanoyl-[acp]. Decanoyl-[acp] + NAD+ <=> trans-Dec-2-enoyl-[acp] + NADH + H+ (R04961, EC 1.3.1.9). Catalysed by enoyl-[acyl-carrier protein] reductase I: BG04_262. Alternatively: Decanoyl-[acp] + NADP+ <=> trans-Dec-2-enoyl-[acp] + NADPH + H+ (R04962, EC 1.3.1.10, 1.3.1.104). Catalysed by enoyl-[acyl-carrier protein] reductase I: BG04_262; enoyl-[acyl-carrier protein] reductase III: fabL.
17. Decanoyl-[acp] + Malonyl-[acyl-carrier protein] <=> 3-Oxododecanoyl-[acp]. Decanoyl-[acp] + Malonyl-[acyl-carrier protein] <=> 3-Oxododecanoyl-[acp] + CO2 + Acyl-carrier protein (R04963, EC 2.3.1.179). Catalysed by 3-oxoacyl-[acyl-carrier-protein] synthase II: fabF.
18. 3-Oxododecanoyl-[acp] <=> (3R)-3-Hydroxydodecanoyl-[acyl-carrier protein]. (3R)-3-Hydroxydodecanoyl-[acyl-carrier protein] + NADP+ <=> 3-Oxododecanoyl-[acp] + NADPH + H+ (R04964, EC 1.1.1.100). Catalysed by 3-oxoacyl-[acyl-carrier protein] reductase: BG04_1042, fabG, BG04_2548, BG04_2930, BG04_356, BG04_3604, BG04_4321, BG04_4495, BG04_5184.
19. (3R)-3-Hydroxydodecanoyl-[acyl-carrier protein] <=> trans-Dodec-2-enoyl-[acp]. (3R)-3-Hydroxydodecanoyl-[acyl-carrier protein] <=> trans-Dodec-2-enoyl-[acp] + H2O (R04965, EC 4.2.1.59). Catalysed by 3-hydroxyacyl-[acyl-carrier-protein] dehydratase: fabZ.
20. trans-Dodec-2-enoyl-[acp] <=> Dodecanoyl-[acyl-carrier protein]. Dodecanoyl-[acyl-carrier protein] + NAD+ <=> trans-Dodec-2-enoyl-[acp] + NADH + H+ (R04724, EC 1.3.1.9). Catalysed by enoyl-[acyl-carrier protein] reductase I: BG04_262. Alternatively: Dodecanoyl-[acyl-carrier protein] + NADP+ <=> trans-Dodec-2-enoyl-[acp] + NADPH + H+ (R04725, EC 1.3.1.10, 1.3.1.104). Catalysed by enoyl-[acyl-carrier protein] reductase I: BG04_262; enoyl-[acyl-carrier protein] reductase III: fabL.
21. Dodecanoyl-[acyl-carrier protein] + Malonyl-[acyl-carrier protein] <=> 3-Oxotetradecanoyl-[acp]. Dodecanoyl-[acyl-carrier protein] + Malonyl-[acyl-carrier protein] <=> 3-Oxotetradecanoyl-[acp] + CO2 + Acyl-carrier protein (R04726, EC 2.3.1.179). Catalysed by 3-oxoacyl-[acyl-carrier-protein] synthase II: fabF.
22. 3-Oxotetradecanoyl-[acp] <=> (3R)-3-Hydroxytetradecanoyl-[acyl-carrier protein]. (3R)-3-Hydroxytetradecanoyl-[acyl-carrier protein] + NADP+ <=> 3-Oxotetradecanoyl-[acp] + NADPH + H+ (R04566, EC 1.1.1.100). Catalysed by 3-oxoacyl-[acyl-carrier protein] reductase: BG04_1042, fabG, BG04_2548, BG04_2930, BG04_356, BG04_3604, BG04_4321, BG04_4495, BG04_5184.
23. (3R)-3-Hydroxytetradecanoyl-[acyl-carrier protein] <=> trans-Tetradec-2-enoyl-[acp]. (3R)-3-Hydroxytetradecanoyl-[acyl-carrier protein] <=> trans-Tetradec-2-enoyl-[acp] + H2O (R04568, EC 4.2.1.59). Catalysed by 3-hydroxyacyl-[acyl-carrier-protein] dehydratase: fabZ.
24. trans-Tetradec-2-enoyl-[acp] <=> Tetradecanoyl-[acp]. Tetradecanoyl-[acp] + NAD+ <=> trans-Tetradec-2-enoyl-[acp] + NADH + H+ (R04966, EC 1.3.1.9). Catalysed by enoyl-[acyl-carrier protein] reductase I: BG04_262. Alternatively: Tetradecanoyl-[acp] + NADP+ <=> trans-Tetradec-2-enoyl-[acp] + NADPH + H+ (R04967, EC 1.3.1.10, 1.3.1.104). Catalysed by enoyl-[acyl-carrier protein] reductase I: BG04_262; enoyl-[acyl-carrier protein] reductase III: fabL.
25. Tetradecanoyl-[acp] + Malonyl-[acyl-carrier protein] <=> 3-Oxohexadecanoyl-[acp]. Tetradecanoyl-[acp] + Malonyl-[acyl-carrier protein] <=> 3-Oxohexadecanoyl-[acp] + CO2 + Acyl-carrier protein (R04968, EC 2.3.1.179). Catalysed by 3-oxoacyl-[acyl-carrier-protein] synthase II: fabF.
26. 3-Oxohexadecanoyl-[acp] <=> (3R)-3-Hydroxypalmitoyl-[acyl-carrier protein]. (3R)-3-Hydroxypalmitoyl-[acyl-carrier protein] + NADP+ <=> 3-Oxohexadecanoyl-[acp] + NADPH + H+ (R04543, EC 1.1.1.100). Catalysed by 3-oxoacyl-[acyl-carrier protein] reductase: BG04_1042, fabG, BG04_2548, BG04_2930, BG04_356, BG04_3604, BG04_4321, BG04_4495, BG04_5184.
27. (3R)-3-Hydroxypalmitoyl-[acyl-carrier protein] <=> trans-Hexadec-2-enoyl-[acp]. (3R)-3-Hydroxypalmitoyl-[acyl-carrier protein] <=> trans-Hexadec-2-enoyl-[acp] + H2O (R04544, EC 4.2.1.59). Catalysed by 3-hydroxyacyl-[acyl-carrier-protein] dehydratase: fabZ.
28. trans-Hexadec-2-enoyl-[acp] <=> Hexadecanoyl-[acp]. Hexadecanoyl-[acp] + NAD+ <=> trans-Hexadec-2-enoyl-[acp] + NADH + H+ (R04969, EC 1.3.1.9). Catalysed by enoyl-[acyl-carrier protein] reductase I: BG04_262. Alternatively: Hexadecanoyl-[acp] + NADP+ <=> trans-Hexadec-2-enoyl-[acp] + NADPH + H+ (R04970, EC 1.3.1.10, 1.3.1.104). Catalysed by enoyl-[acyl-carrier protein] reductase I: BG04_262; enoyl-[acyl-carrier protein] reductase III: fabL.

[Reaction sequence 2 (genes listed for only part of it)]
1. Palmitoyl-CoA <=> trans-Hexadec-2-enoyl-CoA. Palmitoyl-CoA + FAD <=> trans-Hexadec-2-enoyl-CoA + FADH2 (R01279, EC 1.3.8.7). Catalysed by acyl-CoA dehydrogenase: BG04_4726.
2. trans-Hexadec-2-enoyl-CoA <=> (S)-3-Hydroxyhexadecanoyl-CoA. (S)-3-Hydroxyhexadecanoyl-CoA <=> trans-Hexadec-2-enoyl-CoA + H2O (R04738, EC 4.2.1.17). Catalysed by enoyl-CoA hydratase: BG04_1723.
3. (S)-3-Hydroxyhexadecanoyl-CoA <=> 3-Oxopalmitoyl-CoA. (S)-3-Hydroxyhexadecanoyl-CoA + NAD+ <=> 3-Oxopalmitoyl-CoA + NADH + H+ (R04737, EC 1.1.1.35). Catalysed by 3-hydroxyacyl-CoA dehydrogenase: BG04_1997.
4. 3-Oxopalmitoyl-CoA <=> Tetradecanoyl-CoA + Acetyl-CoA. Tetradecanoyl-CoA + Acetyl-CoA <=> CoA + 3-Oxopalmitoyl-CoA (R03991, EC 2.3.1.16). Catalysed by acetyl-CoA acyltransferase: BG04_1996.
5. Tetradecanoyl-CoA <=> trans-Tetradec-2-enoyl-CoA. Tetradecanoyl-CoA + FAD <=> trans-Tetradec-2-enoyl-CoA + FADH2 (R03990, EC 1.3.8.7). Catalysed by acyl-CoA dehydrogenase: BG04_4726.
6. trans-Tetradec-2-enoyl-CoA <=> (S)-3-Hydroxytetradecanoyl-CoA. (S)-3-Hydroxytetradecanoyl-CoA <=> trans-Tetradec-2-enoyl-CoA + H2O (R04740, EC 4.2.1.17). Catalysed by enoyl-CoA hydratase: BG04_1723.
7. (S)-3-Hydroxytetradecanoyl-CoA <=> 3-Oxotetradecanoyl-CoA. (S)-3-Hydroxytetradecanoyl-CoA + NAD+ <=> 3-Oxotetradecanoyl-CoA + NADH (R04739, EC 1.1.1.35). Catalysed by 3-hydroxyacyl-CoA dehydrogenase: BG04_1997.
8. 3-Oxotetradecanoyl-CoA <=> Lauroyl-CoA + Acetyl-CoA. Lauroyl-CoA + Acetyl-CoA <=> CoA + 3-Oxotetradecanoyl-CoA (R03858, EC 2.3.1.16). Catalysed by acetyl-CoA acyltransferase: BG04_1996.
9. Lauroyl-CoA <=> 2-trans-Dodecenoyl-CoA. Lauroyl-CoA + FAD <=> 2-trans-Dodecenoyl-CoA + FADH2 (R03857, EC 1.3.8.7). Catalysed by acyl-CoA dehydrogenase: BG04_4726.
10. 2-trans-Dodecenoyl-CoA <=> (S)-3-Hydroxydodecanoyl-CoA. (S)-3-Hydroxydodecanoyl-CoA <=> 2-trans-Dodecenoyl-CoA + H2O (R04170, EC 4.2.1.17). Catalysed by enoyl-CoA hydratase: BG04_1723.
11. (S)-3-Hydroxydodecanoyl-CoA <=> 3-Oxododecanoyl-CoA. (S)-3-Hydroxydodecanoyl-CoA + NAD+ <=> 3-Oxododecanoyl-CoA + NADH + H+ (R04741, EC 1.1.1.35). Catalysed by 3-hydroxyacyl-CoA dehydrogenase: BG04_1997.
12. 3-Oxododecanoyl-CoA <=> Decanoyl-CoA + Acetyl-CoA. Decanoyl-CoA + Acetyl-CoA <=> CoA + 3-Oxododecanoyl-CoA (R04742, EC 2.3.1.16). Catalysed by acetyl-CoA acyltransferase: BG04_1996.
13. Decanoyl-CoA <=> trans-Dec-2-enoyl-CoA. Decanoyl-CoA + FAD <=> trans-Dec-2-enoyl-CoA + FADH2 (R04754, EC 1.3.8.7). Catalysed by acyl-CoA dehydrogenase: BG04_4726.
14. trans-Dec-2-enoyl-CoA <=> (S)-Hydroxydecanoyl-CoA. (S)-Hydroxydecanoyl-CoA <=> trans-Dec-2-enoyl-CoA + H2O (R04744, EC 4.2.1.17). Catalysed by enoyl-CoA hydratase: BG04_1723.
15. (S)-Hydroxydecanoyl-CoA <=> 3-Oxodecanoyl-CoA. (S)-Hydroxydecanoyl-CoA + NAD+ <=> 3-Oxodecanoyl-CoA + NADH + H+ (R04743, EC 1.1.1.35). Catalysed by 3-hydroxyacyl-CoA dehydrogenase: BG04_1997.
16. 3-Oxodecanoyl-CoA <=> Octanoyl-CoA + Acetyl-CoA. Octanoyl-CoA + Acetyl-CoA <=> CoA + 3-Oxodecanoyl-CoA (R03778, EC 2.3.1.16). Catalysed by acetyl-CoA acyltransferase: BG04_1996.
17. Octanoyl-CoA <=> trans-Oct-2-enoyl-CoA. Octanoyl-CoA + FAD <=> trans-Oct-2-enoyl-CoA + FADH2 (R03777, EC 1.3.8.7). Catalysed by acyl-CoA dehydrogenase: BG04_4726.
18. trans-Oct-2-enoyl-CoA <=> (S)-3-Hydroxyoctanoyl-CoA. (S)-3-Hydroxyoctanoyl-CoA <=> trans-Oct-2-enoyl-CoA + H2O (R04746, EC 4.2.1.17). Catalysed by enoyl-CoA hydratase: BG04_1723.
19. (S)-3-Hydroxyoctanoyl-CoA <=> 3-Oxooctanoyl-CoA. (S)-3-Hydroxyoctanoyl-CoA + NAD+ <=> 3-Oxooctanoyl-CoA + NADH + H+ (R04745, EC 1.1.1.35). Catalysed by 3-hydroxyacyl-CoA dehydrogenase: BG04_1997.
20. 3-Oxooctanoyl-CoA <=> Hexanoyl-CoA + Acetyl-CoA. Hexanoyl-CoA + Acetyl-CoA <=> CoA + 3-Oxooctanoyl-CoA (R04747, EC 2.3.1.16). Catalysed by acetyl-CoA acyltransferase: BG04_1996.
21. Hexanoyl-CoA <=> trans-Hex-2-enoyl-CoA. Hexanoyl-CoA + FAD <=> trans-Hex-2-enoyl-CoA + FADH2 (R04751, EC 1.3.8.1, 1.3.8.7). Catalysed by butyryl-CoA dehydrogenase: BG04_2176; acyl-CoA dehydrogenase: BG04_4726.
22. trans-Hex-2-enoyl-CoA <=> (S)-Hydroxyhexanoyl-CoA. Reaction R04749. No gene is listed for this step.
23. (S)-Hydroxyhexanoyl-CoA <=> 3-Oxohexanoyl-CoA. (S)-Hydroxyhexanoyl-CoA + NAD+ <=> 3-Oxohexanoyl-CoA + NADH + H+ (R04748, EC 1.1.1.35). Catalysed by 3-hydroxyacyl-CoA dehydrogenase: BG04_1997.
24. 3-Oxohexanoyl-CoA <=> Butanoyl-CoA + Acetyl-CoA. Acetyl-CoA + Butanoyl-CoA <=> CoA + 3-Oxohexanoyl-CoA (R01177, EC 2.3.1.16, 2.3.1.9). Catalysed by acetyl-CoA C-acetyltransferase: BG04_1324, BG04_2179, BG04_4744, BG04_4944; acetyl-CoA acyltransferase: BG04_1996.
25. Butanoyl-CoA <=> Crotonoyl-CoA. Butanoyl-CoA + FAD <=> FADH2 + Crotonoyl-CoA (R01175, EC 1.3.8.1, 1.3.8.7). Catalysed by butyryl-CoA dehydrogenase: BG04_2176; acyl-CoA dehydrogenase: BG04_4726.
26. Crotonoyl-CoA <=> (S)-3-Hydroxybutanoyl-CoA. (S)-3-Hydroxybutanoyl-CoA <=> Crotonoyl-CoA + H2O (R03026, EC 4.2.1.150, 4.2.1.17). Catalysed by short-chain-enoyl-CoA hydratase: BG04_4731; enoyl-CoA hydratase: BG04_1723.
27. (S)-3-Hydroxybutanoyl-CoA <=> Acetoacetyl-CoA. (S)-3-Hydroxybutanoyl-CoA + NAD+ <=> Acetoacetyl-CoA + NADH + H+ (R01975, EC 1.1.1.35). Catalysed by 3-hydroxyacyl-CoA dehydrogenase: BG04_1997.
28. Acetoacetyl-CoA <=> Acetyl-CoA. 2 Acetyl-CoA <=> CoA + Acetoacetyl-CoA (R00238, EC 2.3.1.16, 2.3.1.9). Catalysed by acetyl-CoA C-acetyltransferase: BG04_1324, BG04_2179, BG04_4744, BG04_4944; acetyl-CoA acyltransferase: BG04_1996.

[Reaction sequence 3]
1. Acetyl-CoA + Oxaloacetate <=> Citrate. Citrate + CoA <=> Acetyl-CoA + H2O + Oxaloacetate (R00351, EC 2.3.3.1, 2.3.3.5). Catalysed by citrate synthase: citZ (BG04_1761), citA (BG04_5579).
2. Citrate <=> Isocitrate. Citrate <=> cis-Aconitate + H2O (R01325, EC 4.2.1.3). Catalysed by aconitate hydratase: acnA (BG04_5008). Then: Isocitrate <=> cis-Aconitate + H2O (R01900, EC 4.2.1.3). Catalysed by aconitate hydratase: acnA. Alternatively: Citrate <=> Isocitrate (R01324, EC 4.2.1.3). Catalysed by aconitate hydratase: acnA.
3. Isocitrate <=> 2-Oxoglutarate. Isocitrate + NADP+ <=> Oxalosuccinate + NADPH + H+ (R01899, EC 1.1.1.42). Catalysed by isocitrate dehydrogenase: icd (BG04_1760). Then: Oxalosuccinate <=> 2-Oxoglutarate + CO2 (R00268, EC 1.1.1.42). Catalysed by isocitrate dehydrogenase: icd. Alternatively: Isocitrate + NADP+ <=> 2-Oxoglutarate + CO2 + NADPH + H+ (R00267, EC 1.1.1.42). Catalysed by isocitrate dehydrogenase: icd.
4. 2-Oxoglutarate + Enzyme N6-(lipoyl)lysine => [Dihydrolipoyllysine-residue succinyltransferase] S-succinyldihydrolipoyllysine. 2-Oxoglutarate + Thiamin diphosphate <=> 3-Carboxy-1-hydroxypropyl-ThPP + CO2 (R00621, EC 1.2.4.2). Catalysed by 2-oxoglutarate dehydrogenase E1 component: sucA (BG04_5433). Then: 3-Carboxy-1-hydroxypropyl-ThPP + Enzyme N6-(lipoyl)lysine <=> [Dihydrolipoyllysine-residue succinyltransferase] S-succinyldihydrolipoyllysine + Thiamin diphosphate (R03316, EC 1.2.4.2). Catalysed by 2-oxoglutarate dehydrogenase E1 component: sucA. Alternatively: 2-Oxoglutarate + Enzyme N6-(lipoyl)lysine <=> [Dihydrolipoyllysine-residue succinyltransferase] S-succinyldihydrolipoyllysine + CO2 (R01700, EC 1.2.4.2). Catalysed by 2-oxoglutarate dehydrogenase E1 component: sucA.
5. [Dihydrolipoyllysine-residue succinyltransferase] S-succinyldihydrolipoyllysine => Succinyl-CoA + Enzyme N6-(dihydrolipoyl)lysine. Succinyl-CoA + Enzyme N6-(dihydrolipoyl)lysine <=> CoA + [Dihydrolipoyllysine-residue succinyltransferase] S-succinyldihydrolipoyllysine (R02570, EC 2.3.1.61). Catalysed by 2-oxoglutarate dehydrogenase E2 component (dihydrolipoamide succinyltransferase): sucB (BG04_5432).
6. Enzyme N6-(dihydrolipoyl)lysine <=> Enzyme N6-(lipoyl)lysine. Enzyme N6-(dihydrolipoyl)lysine + NAD+ <=> Enzyme N6-(lipoyl)lysine + NADH + H+ (R07618, EC 1.8.1.4). Catalysed by dihydrolipoyl dehydrogenase: lpdA (BG04_1358), lpdA (BG04_3643), lpdA (BG04_4215).
* Alternative to steps 4-5: 2-Oxoglutarate <=> Succinyl-CoA. 2 Reduced ferredoxin + Succinyl-CoA + CO2 + 2 H+ <=> 2 Oxidized ferredoxin + 2-Oxoglutarate + CoA (R01197, EC 1.2.7.11, 1.2.7.3). Catalysed by 2-oxoglutarate/2-oxoacid ferredoxin oxidoreductase subunit alpha: BG04_1031; 2-oxoglutarate/2-oxoacid ferredoxin oxidoreductase subunit beta: BG04_1030.
7. Succinyl-CoA <=> Succinate. ATP + Succinate + CoA <=> ADP + Orthophosphate + Succinyl-CoA (R00405, EC 6.2.1.5). Catalysed by succinyl-CoA synthetase alpha subunit: sucD (BG04_1121); succinyl-CoA synthetase beta subunit: sucC (BG04_1122). Alternatively: Succinyl-CoA + Acetate <=> Acetyl-CoA + Succinate (R10343, EC 2.8.3.18). Catalysed by succinyl-CoA:acetate CoA-transferase: BG04_5186.
8. Succinate <=> Fumarate. Quinone + Succinate <=> Hydroquinone + Fumarate (R02164, EC 1.3.5.1). Catalysed by succinate dehydrogenase flavoprotein subunit: sdhA (BG04_1715); succinate dehydrogenase iron-sulfur subunit: BG04_1714; succinate dehydrogenase cytochrome b subunit: sdhC (BG04_1716).
9. Fumarate <=> (S)-Malate. (S)-Malate <=> Fumarate + H2O (R01082, EC 4.2.1.2). Catalysed by fumarate hydratase, class I: BG04_2678; fumarate hydratase, class II: fumC (BG04_4690).
10. (S)-Malate <=> Oxaloacetate. (S)-Malate + NAD+ <=> Oxaloacetate + NADH + H+ (R00342, EC 1.1.1.37). Catalysed by malate dehydrogenase: mdh (BG04_1759). Alternatively: (S)-Malate + Quinone <=> Oxaloacetate + Hydroquinone (R00361, EC 1.1.5.4). Catalysed by malate dehydrogenase (quinone): mqo (BG04_5223), mqo (BG04_5382).

[Reaction sequence 4 (genes listed for only part of it)]
1. GTP <=> Formamidopyrimidine nucleoside triphosphate. GTP + H2O <=> Formamidopyrimidine nucleoside triphosphate (R00428, EC 3.5.4.16). Catalysed by GTP cyclohydrolase IA: folE (BG04_1251), folE (BG04_3370).
2. Formamidopyrimidine nucleoside triphosphate <=> 2,5-Diaminopyrimidine nucleoside triphosphate. Formamidopyrimidine nucleoside triphosphate + H2O <=> 2,5-Diaminopyrimidine nucleoside triphosphate + Formate (R05046, EC 3.5.4.16). Catalysed by GTP cyclohydrolase IA: folE.
3. 2,5-Diaminopyrimidine nucleoside triphosphate <=> 2,5-Diamino-6-(5'-triphosphoryl-3',4'-trihydroxy-2'-oxopentyl)-amino-4-oxopyrimidine (R05048, EC 3.5.4.16). Catalysed by GTP cyclohydrolase IA: folE.
4. 2,5-Diamino-6-(5'-triphosphoryl-3',4'-trihydroxy-2'-oxopentyl)-amino-4-oxopyrimidine <=> 7,8-Dihydroneopterin 3'-triphosphate. 7,8-Dihydroneopterin 3'-triphosphate + H2O <=> 2,5-Diamino-6-(5'-triphosphoryl-3',4'-trihydroxy-2'-oxopentyl)-amino-4-oxopyrimidine (R04639, EC 3.5.4.16). Catalysed by GTP cyclohydrolase IA: folE.
5. 7,8-Dihydroneopterin 3'-triphosphate <=> Dihydroneopterin phosphate. Reaction R04638. No gene is listed for this step.
6. Dihydroneopterin phosphate <=> 7,8-Dihydroneopterin. Reaction R04621. No gene is listed for this step.
* Alternative to steps 5-6: 7,8-Dihydroneopterin 3'-triphosphate <=> 7,8-Dihydroneopterin. 7,8-Dihydroneopterin 3'-triphosphate + 3 H2O <=> 7,8-Dihydroneopterin + 3 Orthophosphate (R04620, EC 3.1.3.1). Catalysed by alkaline phosphatase: BG04_3521, BG04_3806; alkaline phosphatase D: phoD (BG04_2088).
7. 7,8-Dihydroneopterin <=> 6-(Hydroxymethyl)-7,8-dihydropterin. 7,8-Dihydroneopterin <=> Glycolaldehyde + 6-(Hydroxymethyl)-7,8-dihydropterin (R03504, EC 4.1.2.25). Catalysed by 7,8-dihydroneopterin aldolase/epimerase/oxygenase: folB (BG04_2372).
8. 6-(Hydroxymethyl)-7,8-dihydropterin <=> 6-Hydroxymethyl-7,8-dihydropterin diphosphate. ATP + 6-(Hydroxymethyl)-7,8-dihydropterin <=> AMP + 6-Hydroxymethyl-7,8-dihydropterin diphosphate (R03503, EC 2.7.6.3). Catalysed by 2-amino-4-hydroxy-6-hydroxymethyldihydropteridine diphosphokinase: folK (BG04_2373).
9. From the product of step 7: 6-(Hydroxymethyl)-7,8-dihydropterin <=> Dihydropteroate. 6-(Hydroxymethyl)-7,8-dihydropterin + 4-Aminobenzoate <=> Dihydropteroate + H2O (R03066, EC 2.5.1.15). Catalysed by dihydropteroate synthase: folP (BG04_3117).
10. From the product of step 8: 6-Hydroxymethyl-7,8-dihydropterin diphosphate <=> Dihydropteroate. 6-Hydroxymethyl-7,8-dihydropterin diphosphate + 4-Aminobenzoate <=> Diphosphate + Dihydropteroate (R03067, EC 2.5.1.15). Catalysed by dihydropteroate synthase: folP.
11. Dihydropteroate <=> Dihydrofolate. ATP + Dihydropteroate + L-Glutamate <=> ADP + Orthophosphate + Dihydrofolate (R02237, EC 6.3.2.12, 6.3.2.17). Catalysed by dihydrofolate synthase / folylpolyglutamate synthase: folC (BG04_1668).
12. Dihydrofolate <=> Tetrahydrofolate. Tetrahydrofolate + NAD+ <=> Dihydrofolate + NADH + H+ (R00936, EC 1.5.1.3). Catalysed by dihydrofolate reductase: dfrD (BG04_5695), dfrA (BG04_976). Alternatively: Tetrahydrofolate + NADP+ <=> Dihydrofolate + NADPH + H+ (R00939, EC 1.5.1.3). Catalysed by dihydrofolate reductase: dfrD, dfrA.

[Reaction sequence 5]
1. beta-D-Glucose 6-phosphate <=> D-Glucono-1,5-lactone 6-phosphate. beta-D-Glucose 6-phosphate + NADP+ <=> D-Glucono-1,5-lactone 6-phosphate + NADPH + H+ (R02736, EC 1.1.1.363, 1.1.1.49). Catalysed by glucose-6-phosphate 1-dehydrogenase: zwf (BG04_181), zwf (BG04_2204), zwf (BG04_3828), zwf (BG04_4256), zwf (BG04_5590). Alternatively: beta-D-Glucose 6-phosphate + NAD+ <=> D-Glucono-1,5-lactone 6-phosphate + NADH + H+ (R10907, EC 1.1.1.363). Catalysed by glucose-6-phosphate 1-dehydrogenase: zwf.
2. D-Glucono-1,5-lactone 6-phosphate <=> 6-Phospho-D-gluconate. D-Glucono-1,5-lactone 6-phosphate + H2O <=> 6-Phospho-D-gluconate (R02035, EC 3.1.1.31). Catalysed by 6-phosphogluconolactonase: BG04_2595.
3. 6-Phospho-D-gluconate <=> D-Ribulose 5-phosphate. 6-Phospho-D-gluconate + NADP+ <=> D-Ribulose 5-phosphate + CO2 + NADPH + H+ (R01528, EC 1.1.1.44). Catalysed by 6-phosphogluconate dehydrogenase: gnd (BG04_179), gnd (BG04_2205), gnd (BG04_3045), gnd (BG04_3630). Alternatively: 6-Phospho-D-gluconate + NAD+ <=> D-Ribulose 5-phosphate + CO2 + NADH + H+ (R10221, EC 1.1.1.343). Catalysed by 6-phosphogluconate dehydrogenase: gnd.
4. D-Ribulose 5-phosphate <=> D-Xylulose 5-phosphate (R01529, EC 5.1.3.1). Catalysed by ribulose-phosphate 3-epimerase: rpe (BG04_1150).
5. From the product of step 3: D-Ribulose 5-phosphate <=> D-Ribose 5-phosphate. D-Ribose 5-phosphate <=> D-Ribulose 5-phosphate (R01056, EC 5.3.1.6). Catalysed by ribose 5-phosphate isomerase A: rpiA (BG04_3316); ribose 5-phosphate isomerase B: rpiB (BG04_2156).
6. D-Ribose 5-phosphate + D-Xylulose 5-phosphate <=> Sedoheptulose 7-phosphate + D-Glyceraldehyde 3-phosphate. Sedoheptulose 7-phosphate + D-Glyceraldehyde 3-phosphate <=> D-Ribose 5-phosphate + D-Xylulose 5-phosphate (R01641, EC 2.2.1.1). Catalysed by transketolase: tkt (BG04_1007), tkt (BG04_180).
7. Sedoheptulose 7-phosphate + D-Glyceraldehyde 3-phosphate <=> D-Erythrose 4-phosphate + D-Fructose 6-phosphate (R08575, EC 2.2.1.2). Catalysed by transaldolase: fsa (BG04_178), fsa (BG04_2168), fsa (BG04_4183), fsa (BG04_4698).
8. D-Erythrose 4-phosphate + D-Xylulose 5-phosphate <=> D-Fructose 6-phosphate + D-Glyceraldehyde 3-phosphate. D-Fructose 6-phosphate + D-Glyceraldehyde 3-phosphate <=> D-Erythrose 4-phosphate + D-Xylulose 5-phosphate (R01067, EC 2.2.1.1). Catalysed by transketolase: tkt.
9. D-Fructose 6-phosphate <=> alpha-D-Glucose 6-phosphate. alpha-D-Glucose 6-phosphate <=> D-Fructose 6-phosphate (R13199, EC 5.3.1.9). Catalysed by glucose-6-phosphate isomerase: pgi (BG04_1925).
10. alpha-D-Glucose 6-phosphate <=> beta-D-Glucose 6-phosphate (R02739, EC 5.3.1.9). Catalysed by glucose-6-phosphate isomerase: pgi.

[Reaction sequence 6]
1. Pyruvate <=> (S)-2-Acetolactate. (S)-2-Acetolactate + CO2 <=> 2 Pyruvate (R00226, EC 2.2.1.6). Catalysed by acetolactate synthase I/II/III large subunit: ilvB (BG04_1691), alsS (BG04_3083), BG04_3245, BG04_4005, BG04_5979; acetolactate synthase I/III small subunit: ilvN (BG04_1690).
2. (S)-2-Acetolactate <=> 3-Hydroxy-3-methyl-2-oxobutanoic acid (R05071, EC 1.1.1.86). Catalysed by ketol-acid reductoisomerase: ilvC (BG04_1689).
3. 3-Hydroxy-3-methyl-2-oxobutanoic acid => (R)-2,3-Dihydroxy-3-methylbutanoate. (R)-2,3-Dihydroxy-3-methylbutanoate + NADP+ <=> 3-Hydroxy-3-methyl-2-oxobutanoic acid + NADPH + H+ (R04440, EC 1.1.1.86). Catalysed by ketol-acid reductoisomerase: ilvC.
* Alternative to steps 2-3: (S)-2-Acetolactate => (R)-2,3-Dihydroxy-3-methylbutanoate. (R)-2,3-Dihydroxy-3-methylbutanoate + NADP+ <=> (S)-2-Acetolactate + NADPH + H+ (R04439, EC 1.1.1.86). Catalysed by ketol-acid reductoisomerase: ilvC.
4. (R)-2,3-Dihydroxy-3-methylbutanoate <=> 3-Methyl-2-oxobutanoic acid. (R)-2,3-Dihydroxy-3-methylbutanoate <=> 3-Methyl-2-oxobutanoic acid + H2O (R04441, EC 4.2.1.9). Catalysed by dihydroxy-acid dehydratase: ilvD (BG04_4957).
5. 3-Methyl-2-oxobutanoic acid <=> L-Valine. L-Valine + 2-Oxoglutarate <=> 3-Methyl-2-oxobutanoic acid + L-Glutamate (R01214, EC 2.6.1.42). Catalysed by branched-chain amino acid aminotransferase: ilvE (BG04_4964).
6. New starting compound: 2-Oxobutanoate <=> (S)-2-Aceto-2-hydroxybutanoate. Pyruvate + 2-Oxobutanoate <=> (S)-2-Aceto-2-hydroxybutanoate + CO2 (R08648, EC 2.2.1.6). Catalysed by acetolactate synthase I/II/III large subunit: ilvB, alsS, BG04_3245, BG04_4005, BG04_5979; acetolactate synthase I/III small subunit: ilvN.
7. (S)-2-Aceto-2-hydroxybutanoate <=> (R)-3-Hydroxy-3-methyl-2-oxopentanoate (R05069, EC 1.1.1.86). Catalysed by ketol-acid reductoisomerase: ilvC.
8. (R)-3-Hydroxy-3-methyl-2-oxopentanoate => (R)-2,3-Dihydroxy-3-methylpentanoate. (R)-2,3-Dihydroxy-3-methylpentanoate + NADP+ <=> (R)-3-Hydroxy-3-methyl-2-oxopentanoate + NADPH + H+ (R05068, EC 1.1.1.86). Catalysed by ketol-acid reductoisomerase: ilvC.
9. (R)-2,3-Dihydroxy-3-methylpentanoate <=> (S)-3-Methyl-2-oxopentanoic acid. (R)-2,3-Dihydroxy-3-methylpentanoate <=> (S)-3-Methyl-2-oxopentanoic acid + H2O (R05070, EC 4.2.1.9). Catalysed by dihydroxy-acid dehydratase: ilvD.
10. (S)-3-Methyl-2-oxopentanoic acid <=> L-Isoleucine. L-Isoleucine + 2-Oxoglutarate <=> (S)-3-Methyl-2-oxopentanoic acid + L-Glutamate (R02199, EC 2.6.1.42). Catalysed by branched-chain amino acid aminotransferase: ilvE.

[Reaction sequence 7]
1. 5-Phospho-alpha-D-ribose 1-diphosphate + L-Glutamine <=> 5-Phosphoribosylamine. 5-Phosphoribosylamine + Diphosphate + L-Glutamate <=> L-Glutamine + 5-Phospho-alpha-D-ribose 1-diphosphate + H2O (R01072, EC 2.4.2.14). Catalysed by amidophosphoribosyltransferase: purF (BG04_2568).
2. 5-Phosphoribosylamine <=> 5'-Phosphoribosylglycinamide. ATP + 5-Phosphoribosylamine + Glycine <=> ADP + Orthophosphate + 5'-Phosphoribosylglycinamide (R04144, EC 6.3.4.13). Catalysed by phosphoribosylamine---glycine ligase: purD (BG04_2572).
3. 5'-Phosphoribosylglycinamide <=> 5'-Phosphoribosyl-N-formylglycinamide. 10-Formyltetrahydrofolate + 5'-Phosphoribosylglycinamide <=> Tetrahydrofolate + 5'-Phosphoribosyl-N-formylglycinamide (R04325, EC 2.1.2.2). Catalysed by phosphoribosylglycinamide formyltransferase 1: purN (BG04_2570).

The pathway described above: Metabolic pathways - Bacillus megaterium NBRC 15308 = ATCC 14581
KEGG pathway bmeg01100
Class: Pathway map
